A KEGG organism pathway
Organism: Novosphingobium sp. THN1 (Prokaryotes > Bacteria > Alphaproteobacteria > Novosphingobium)
Derived from the reference map by orthology, which does not show that the pathway is active here.
Only part of this genome's gene assignments is listed here.

## Reactions
  Urea-1-carboxylate => CO2. Urea-1-carboxylate + H2O <=> 2 CO2 + 2 Ammonia (R00005, EC 3.5.1.54). Catalysed by allophanate hydrolase: atzF (C7W88_10840).
  Carboxyguanidine + H2O <=> Urea-1-carboxylate + Ammonia (R13628, EC 3.5.1.140). Catalysed by carboxyguanidine deiminase: C7W88_10850.

The pathway described above: Atrazine degradation - Novosphingobium sp. THN1
KEGG pathway not00791
Class: Metabolism > Xenobiotics biodegradation and metabolism
